AGORA2 Bacillus cereus Rock4 2: Methane metabolism
Organism: Bacillus cereus Rock4 2
4 reactions and 4 genes.

reaction | equation | compartment | EC | gene rule | PMID
alpha,beta-Dihydroxyethyl-TPP:formaldehyde glycolaldehydetransferase | alpha,beta-Dihydroxyethyl-ThDP + formaldehyde <-> glycerone + H+ + Thiamine diphosphate | cytosol | - | WP_000366454.1 | -
D-Xylulose-5-phosphate:formaldehyde glycolaldehydetransferase | formaldehyde + D-xylulose 5-phosphate(2-) <-> glycerone + Glyceraldehyde 3-phosphate | cytosol | - | WP_000366454.1 | -
5,10-Methylenetetrahydromethanopterin: NADP+ Oxidoreductase | 5,10-Methylenetetrahydromethanopterin + NADP+ <-> 5,10-Methenyl-5,6,7,8-tetrahydromethanopterin + NADPH | cytosol | - | WP_000259555.1 | -
S-(hydroxymethyl)glutathione:NADP+ oxidoreductase | S-(hydroxymethyl)glutathione(1-) + NADP+ <-> S-formylglutathionate(1-) + H+ + NADPH | cytosol | 1.1.1.284 | WP_000649092.1 or BCERE0023_RS29535 | -

Genes: WP_000366454.1, WP_000259555.1, WP_000649092.1, BCERE0023_RS29535